bin52.mdl (vicru93/Community-scale-metabolic-modelling-in-AD): Pyruvate metabolism
Organism: an organism or community that the file does not name
5 reactions and 12 genes.
The model file names no subsystems; reactions are grouped by the subsystem or pathway that their identifiers have in BiGG, VMH, KEGG or MetaCyc, so a group may be only a fragment of its pathway.

1. oxaloacetate carboxy-lyase (pyruvate-forming), EC 4.1.1.3, 4.1.1.112, 1.1.1.40, 1.1.1.38
   Oxaloacetate + H+ → CO2 + Pyruvate  (cytosol)
   Genes: bin52_SPAdes_re-assembly_contigs.fa_assembly.RAST.CDS.185_mRNA and bin52_SPAdes_re-assembly_contigs.fa_assembly.RAST.CDS.185

2. Acetyl-CoA:formate C-acetyltransferase, EC 2.3.1.54
   CoA + Pyruvate → Acetyl-CoA + Formate  (cytosol)
   Genes: bin52_SPAdes_re-assembly_contigs.fa_assembly.RAST.CDS.207_mRNA and bin52_SPAdes_re-assembly_contigs.fa_assembly.RAST.CDS.479_mRNA and bin52_SPAdes_re-assembly_contigs.fa_assembly.RAST.CDS.479 and bin52_SPAdes_re-assembly_contigs.fa_assembly.RAST.CDS.207

3. (S)-Malate:NADP+ oxidoreductase(oxaloacetate-decarboxylating), EC 1.1.1.40
   NADP + L-Malate → NADPH + CO2 + Pyruvate  (cytosol)
   Genes: bin52_SPAdes_re-assembly_contigs.fa_assembly.RAST.CDS.1560_mRNA and bin52_SPAdes_re-assembly_contigs.fa_assembly.RAST.CDS.1560

4. Dihydrolipoamide:NAD+ oxidoreductase, EC 1.8.1.4
   NAD + Dihydrolipoamide ⇌ NADH + H+ + Lipoamide  (cytosol)
   Genes: bin52_SPAdes_re-assembly_contigs.fa_assembly.RAST.CDS.285 and bin52_SPAdes_re-assembly_contigs.fa_assembly.RAST.CDS.285_mRNA

5. (R)-S-Lactoylglutathione methylglyoxal-lyase (isomerizing), EC 4.4.1.5
   (R)-S-Lactoylglutathione ⇌ GSH + 2-Oxopropanal  (cytosol)
   Genes: bin52_SPAdes_re-assembly_contigs.fa_assembly.RAST.CDS.117_mRNA and bin52_SPAdes_re-assembly_contigs.fa_assembly.RAST.CDS.117